A KEGG organism pathway
Organism: Candidatus Carsonella ruddii HC (Prokaryotes > Bacteria > other Gammaproteobacteria > Carsonella)
Derived from the reference map by orthology, which does not show that the pathway is active here.

[Genes]
dnaB (A353_070): replicative DNA helicase [K02314; EC 5.6.2.3]
dnaE (A353_023): DNA polymerase III alpha subunit [K02337; EC 2.7.7.7]
dnaQ (A353_0117): DNA polymerase III epsilon subunit [K02342; EC 2.7.7.7]

Name of this pathway: DNA replication - Candidatus Carsonella ruddii HC
KEGG pathway crh03030
Class: Genetic Information Processing > Replication and repair
